EL (cumbof/muODE): sedoheptulose bisphosphate bypass
Organism: an organism or community that the file does not name
5 reactions.

1. D-fructose-1,6-bisphosphate D-glyceraldehyde-3-phosphate-lyase (glycerone-phosphate-forming), EC 4.1.2.13
   D-fructose-1,6-bisphosphate <-> Glycerone-phosphate + Glyceraldehyde3-phosphate  (cytosol)

2. Sedoheptulose 1,7-bisphosphate D-glyceraldehyde-3-phosphate-lyase, EC 4.1.2.13
   Sedoheptulose 1,7-bisphosphate <-> Glycerone-phosphate + D-Erythrose4-phosphate  (cytosol)

3. D-Fructose 1-phosphate D-glyceraldehyde-3-phosphate-lyase, EC 4.1.2.13
   D-fructose-1-phosphate <-> Glycerone-phosphate + D-Glyceraldehyde  (cytosol)

4. beta-D-fructose-1,6-bisphosphate D-glyceraldehyde-3-phosphate-lyase (glycerone-phosphate-forming), EC 4.1.2.13
   1,6-di-O-phosphonato-beta-D-fructofuranose <-> Glycerone-phosphate + Glyceraldehyde3-phosphate  (cytosol)

5. ATP:Sedoheptulose 7-phosphate 1-phosphotransferase, EC 2.7.1.11
   ATP + Sedoheptulose7-phosphate -> H+ + ADP + Sedoheptulose 1,7-bisphosphate  (cytosol)